One subsystem of filtered-Reactions.tbl (DriesClose/Validation-PaRMMoSaHN), a genome-scale metabolic model of an organism or community that the file does not name: 6 reactions and 3 genes.

1. BAI3OXO-OXRED-RXN, EC 1.3.1.115
   NAD + 3-dehydrocholoyl-CoA → H+ + NADH + 3-dehydro-delta4-choloyl-CoA  (cytosol)
   Genes: HFBJIN_09970 or HFBJIN_14090

2. 3-dehydro-bile acid Δ4,6-reductase, EC 1.3.1.116
   H+ + NADH + 12alpha-Hydroxy-3-oxochola-4,6-dienoate → NAD + 12-alpha-hydroxy-3 oxochol-4-enoate  (cytosol)
   Genes: HFBJIN_09970 or HFBJIN_14090

3. rxn43871_c0, EC 1.3.1.114
   H+ + NADH + 12-alpha-hydroxy-3 oxochol-4-enoate → NAD + (5beta,12alpha)-12-hydroxy-3-oxocholan-24-oate  (cytosol)
   Genes: HFBJIN_26270

4. 3-oxocholoyl-CoA 4-desaturase, EC 1.3.1.115
   NAD + 3-dehydrochenodeoxycholoyl-CoA ⇌ H+ + NADH + 7alpha-hydroxy-3-oxochol-4-en-24-oyl-CoA  (cytosol)
   Genes: HFBJIN_09970 or HFBJIN_14090

5. 3-dehydro-bile acid Δ4,6-reductase, EC 1.3.1.116
   H+ + NADH + 3-oxochol-4,6-dienoate-c0 → NAD + 3-oxochol-4-en-24-oate-c0  (cytosol)
   Genes: HFBJIN_09970 or HFBJIN_14090

6. 3-dehydro-bile acid Δ4,6-reductase, EC 1.3.1.114
   H+ + NADH + 3-oxochol-4-en-24-oate-c0 → NAD + 3-Oxo-5beta-cholanate  (cytosol)
   Genes: HFBJIN_26270

Subsystem: BAI-PWY